Nucleotide sugar metabolism in Helicobacter pylori BCS100H1
Subsystem of AGORA2 Helicobacter pylori BCS100H1, a genome-scale metabolic model of Helicobacter pylori BCS100H1, version 2.01. It holds 4 reactions and 2 genes.
Reactions are grouped by the subsystem they have in other AGORA2 strains.

1. GTP:alpha-D-glucose-1-phosphate guanylyltransferase
   D-Glucose 1-phosphate + GTP + H+ -> GDP-glucose + Diphosphate  (cytoplasm)
   Genes: HPBCS100H1_RS01555

2. Glucose-1-Phosphate Thymidylyltransferase, EC 2.7.7.24
   dTTP + D-Glucose 1-phosphate + H+ -> dTDP-glucose(2-) + Diphosphate  (cytoplasm)

3. DTDPglucose 4, 6-Dehydratase, EC 4.2.1.46
   dTDP-glucose(2-) -> dTDP-4-dehydro-6-deoxy-alpha-D-glucose(2-) + H2O  (cytoplasm)

4. UDP-4-amino-4-deoxy-L-arabinose--oxoglutarate aminotransferase
   L-glutamate + UDP-4-ketopentose <-> 2-Oxoglutarate + UDP-4-amino-4-deoxy-L-arabinose  (cytoplasm)
   Genes: WP_000657260.1

Genes: HPBCS100H1_RS01555, WP_000657260.1